# Metabolic pathways - Penaeus vannamei (Pacific white shrimp) (part 2 of 10)
KEGG pathway pvm01100
Organism: Penaeus vannamei (Pacific white shrimp) (Eukaryotes > Animals > other Arthropods > Crustaceans)
Genes are placed on KEGG's reference pathway by orthology. The organism may not use every step.

beta-Oxidation, peroxisome, VLCFA (module M00861, complete in this genome)
4. (6Z,9Z,12Z,15Z,18Z,21Z)-3-Oxotetracosahexaenoyl-CoA => (4Z,7Z,10Z,13Z,16Z,19Z)-Docosahexaenoyl-CoA. (4Z,7Z,10Z,13Z,16Z,19Z)-Docosahexaenoyl-CoA + Acetyl-CoA <=> CoA + (6Z,9Z,12Z,15Z,18Z,21Z)-3-Oxotetracosahexaenoyl-CoA (R07937, EC 2.3.1.176). Catalysed by sterol carrier protein 2: 113823286, 113823288.
5. New starting compound: (6Z,9Z,12Z,15Z,18Z)-Tetracosapentaenoyl-CoA => (2E,6Z,9Z,12Z,15Z,18Z)-Tetracosahexaenoyl-CoA. (6Z,9Z,12Z,15Z,18Z)-Tetracosapentaenoyl-CoA + Oxygen <=> (2E,6Z,9Z,12Z,15Z,18Z)-Tetracosahexaenoyl-CoA + Hydrogen peroxide (R07950, EC 1.3.3.6). Catalysed by acyl-CoA oxidase: 113818451, 113818504, 113821460, 113829127, ACOX1.
6. (2E,6Z,9Z,12Z,15Z,18Z)-Tetracosahexaenoyl-CoA => (3R,6Z,9Z,12Z,15Z,18Z)-3-Hydroxytetracosapentaenoyl-CoA. (3R,6Z,9Z,12Z,15Z,18Z)-3-Hydroxytetracosapentaenoyl-CoA <=> (2E,6Z,9Z,12Z,15Z,18Z)-Tetracosahexaenoyl-CoA + H2O (R07951, EC 4.2.1.119). Catalysed by (3R)-3-hydroxyacyl-CoA dehydrogenase / 3a,7a,12a-trihydroxy-5b-cholest-24-enoyl-CoA hydratase / enoyl-CoA hydratase 2: Mfe2.
7. (3R,6Z,9Z,12Z,15Z,18Z)-3-Hydroxytetracosapentaenoyl-CoA => (6Z,9Z,12Z,15Z,18Z)-3-Oxotetracosapentaenoyl-CoA. (3R,6Z,9Z,12Z,15Z,18Z)-3-Hydroxytetracosapentaenoyl-CoA + NAD+ <=> (6Z,9Z,12Z,15Z,18Z)-3-Oxotetracosapentaenoyl-CoA + NADH + H+ (R07952, EC 1.1.1.-). Catalysed by (3R)-3-hydroxyacyl-CoA dehydrogenase / 3a,7a,12a-trihydroxy-5b-cholest-24-enoyl-CoA hydratase / enoyl-CoA hydratase 2: Mfe2.
8. (6Z,9Z,12Z,15Z,18Z)-3-Oxotetracosapentaenoyl-CoA => (4Z,7Z,10Z,13Z,16Z)-Docosapentaenoyl-CoA. (4Z,7Z,10Z,13Z,16Z)-Docosapentaenoyl-CoA + Acetyl-CoA <=> CoA + (6Z,9Z,12Z,15Z,18Z)-3-Oxotetracosapentaenoyl-CoA (R07953, EC 2.3.1.176). Catalysed by sterol carrier protein 2: 113823286, 113823288.

Heme biosynthesis, animals and fungi, glycine => heme (module M00868, complete in this genome)
1. Glycine <=> 5-Aminolevulinate. Succinyl-CoA + Glycine <=> 5-Aminolevulinate + CoA + CO2 (R00830, EC 2.3.1.37). Catalysed by 5-aminolevulinate synthase: 113815957, 113829568.
2. 5-Aminolevulinate <=> Porphobilinogen. 2 5-Aminolevulinate <=> Porphobilinogen + 2 H2O (R00036, EC 4.2.1.24). Catalysed by porphobilinogen synthase: Pbgs (113817756).
3. Porphobilinogen <=> Hydroxymethylbilane. 4 Porphobilinogen + H2O <=> Hydroxymethylbilane + 4 Ammonia (R00084, EC 2.5.1.61). Catalysed by hydroxymethylbilane synthase: Hmbs (113813301).
4. Hydroxymethylbilane <=> Uroporphyrinogen III. Hydroxymethylbilane <=> Uroporphyrinogen III + H2O (R03165, EC 4.2.1.75). Catalysed by uroporphyrinogen-III synthase: 113800453.
5. Uroporphyrinogen III <=> Coproporphyrinogen III. Uroporphyrinogen III <=> Coproporphyrinogen III + 4 CO2 (R03197, EC 4.1.1.37). Catalysed by uroporphyrinogen decarboxylase: Urod (113820346).
6. Coproporphyrinogen III <=> Protoporphyrinogen IX. Coproporphyrinogen III + Oxygen <=> Protoporphyrinogen IX + 2 CO2 + 2 H2O (R03220, EC 1.3.3.3). Catalysed by coproporphyrinogen III oxidase: Coprox (113824400).
7. Protoporphyrinogen IX <=> Protoporphyrin. Protoporphyrinogen IX + 3 Oxygen <=> Protoporphyrin + 3 Hydrogen peroxide (R03222, EC 1.3.3.4). Catalysed by protoporphyrinogen/coproporphyrinogen III oxidase: Ppox (113800518).
8. Protoporphyrin <=> Heme. Protoporphyrin + Fe2+ <=> Heme + 2 H+ (R00310, EC 4.98.1.1). Catalysed by protoporphyrin/coproporphyrin ferrochelatase: FeCH (113803192).

Adenine ribonucleotide degradation, AMP => Urate (module M00958, complete in this genome)
1. AMP <=> IMP. Reaction R00181. No gene is listed for this step.
2. IMP <=> Inosine. IMP + H2O <=> Inosine + Orthophosphate (R01126, EC 3.1.3.5). Catalysed by 5'-nucleotidase: Nt5b (113804208).
3. From the substrate of step 1: AMP <=> Adenosine. AMP + H2O <=> Adenosine + Orthophosphate (R00183, EC 3.1.3.5). Catalysed by 5'-nucleotidase: Nt5b.
4. Adenosine <=> Inosine. Adenosine + H2O <=> Inosine + Ammonia (R01560, EC 3.5.4.4). Catalysed by adenosine deaminase: 113829541; adenosine deaminase CECR1: 113819930, 113819931, 138861480.
5. Inosine <=> Hypoxanthine. Inosine + Orthophosphate <=> Hypoxanthine + alpha-D-Ribose 1-phosphate (R01863, EC 2.4.2.1). Catalysed by purine-nucleoside phosphorylase: 113818958.
6. Hypoxanthine <=> Xanthine. Hypoxanthine + NAD+ + H2O <=> Xanthine + NADH + H+ (R01768, EC 1.17.1.4). Catalysed by xanthine dehydrogenase/oxidase: 113803334, 113807596, 113809599, 113816325, 113816330, 113818250, 113820698, 113821249, 113822117. Alternatively: Hypoxanthine + Oxygen + H2O <=> Xanthine + Hydrogen peroxide (R01769, EC 1.17.3.2). Catalysed by xanthine dehydrogenase/oxidase: 113803334, 113807596, 113809599, 113816325, 113816330, 113818250, 113820698, 113821249, 113822117.
7. Xanthine <=> Urate. Xanthine + NAD+ + H2O <=> Urate + NADH + H+ (R02103, EC 1.17.1.4). Catalysed by xanthine dehydrogenase/oxidase: 113803334, 113807596, 113809599, 113816325, 113816330, 113818250, 113820698, 113821249, 113822117. Alternatively: Xanthine + H2O + Oxygen <=> Urate + Hydrogen peroxide (R02107, EC 1.17.3.2). Catalysed by xanthine dehydrogenase/oxidase: 113803334, 113807596, 113809599, 113816325, 113816330, 113818250, 113820698, 113821249, 113822117.

Pyrimidine degradation, uracil => beta-alanine, thymine => 3-aminoisobutanoate (module M00046, complete in this genome)
1. Uracil <=> 5,6-Dihydrouracil. 5,6-Dihydrouracil + NADP+ <=> Uracil + NADPH + H+ (R00978, EC 1.3.1.2). Catalysed by dihydropyrimidine dehydrogenase (NADP+): su(r) (113812764).
2. 5,6-Dihydrouracil <=> 3-Ureidopropionate. 5,6-Dihydrouracil + H2O <=> 3-Ureidopropionate (R02269, EC 3.5.2.2). Catalysed by dihydropyrimidinase: CRMP (113815990).
3. 3-Ureidopropionate <=> beta-Alanine. 3-Ureidopropionate + H2O <=> beta-Alanine + CO2 + Ammonia (R00905, EC 3.5.1.6). Catalysed by beta-ureidopropionase: pyd3 (113824469).
4. New starting compound: Thymine <=> (R)-5,6-Dihydrothymine. (R)-5,6-Dihydrothymine + NADP+ <=> Thymine + NADPH + H+ (R01415, EC 1.3.1.2). Catalysed by dihydropyrimidine dehydrogenase (NADP+): su(r).
5. (R)-5,6-Dihydrothymine <=> (R)-3-Ureidoisobutyrate. (R)-5,6-Dihydrothymine + H2O <=> (R)-3-Ureidoisobutyrate (R03055, EC 3.5.2.2). Catalysed by dihydropyrimidinase: CRMP.
6. (R)-3-Ureidoisobutyrate <=> (R)-3-Amino-2-methylpropanoate. (R)-3-Ureidoisobutyrate + H2O <=> (R)-3-Amino-2-methylpropanoate + CO2 + Ammonia (R04666, EC 3.5.1.6). Catalysed by beta-ureidopropionase: pyd3.

Guanine ribonucleotide biosynthesis, IMP => GDP,GTP (module M00050, complete in this genome)
1. IMP <=> Xanthosine 5'-phosphate. IMP + NAD+ + H2O <=> Xanthosine 5'-phosphate + NADH + H+ (R01130, EC 1.1.1.205). Catalysed by IMP dehydrogenase: ras (113820781).
2. Xanthosine 5'-phosphate <=> GMP. ATP + Xanthosine 5'-phosphate + Ammonia <=> AMP + Diphosphate + GMP (R01230, EC 6.3.5.2). Catalysed by GMP synthase (glutamine-hydrolysing): bur (113819703). Alternatively: ATP + Xanthosine 5'-phosphate + L-Glutamine + H2O <=> AMP + Diphosphate + GMP + L-Glutamate (R01231, EC 6.3.5.2). Catalysed by GMP synthase (glutamine-hydrolysing): bur.
3. GMP <=> GDP. ATP + GMP <=> ADP + GDP (R00332, EC 2.7.4.8). Catalysed by guanylate kinase: 113821066.
4. GDP <=> GTP. ATP + GDP <=> ADP + GTP (R00330, EC 2.7.4.6). Catalysed by nucleoside-diphosphate kinase: nmdyn-D7 (113801277), awd (113809138).

Pyrimidine ribonucleotide biosynthesis, UMP => UDP/UTP,CDP/CTP (module M00052, complete in this genome)
1. UMP <=> UDP. ATP + UMP <=> ADP + UDP (R00158, EC 2.7.4.14). Catalysed by UMP-CMP kinase: Cmpk (113816434).
2. UDP <=> UTP. ATP + UDP <=> ADP + UTP (R00156, EC 2.7.4.6). Catalysed by nucleoside-diphosphate kinase: nmdyn-D7, awd.
3. UTP <=> CTP. ATP + UTP + Ammonia <=> ADP + Orthophosphate + CTP (R00571, EC 6.3.4.2). Catalysed by CTP synthase: Ctps (113828584). Alternatively: ATP + UTP + L-Glutamine + H2O <=> ADP + Orthophosphate + CTP + L-Glutamate (R00573, EC 6.3.4.2). Catalysed by CTP synthase: Ctps.
4. CTP <=> CDP. ATP + CDP <=> ADP + CTP (R00570, EC 2.7.4.6). Catalysed by nucleoside-diphosphate kinase: nmdyn-D7, awd.

C1-unit interconversion, eukaryotes (module M00141, complete in this genome)
1. Tetrahydrofolate <=> 5,10-Methylenetetrahydrofolate. 5,10-Methylenetetrahydrofolate + Glycine + H2O <=> Tetrahydrofolate + L-Serine (R00945, EC 2.1.2.1). Catalysed by glycine hydroxymethyltransferase: Shmt (113819352), 113821646.
2. 5,10-Methylenetetrahydrofolate <=> 5,10-Methenyltetrahydrofolate. 5,10-Methylenetetrahydrofolate + NADP+ <=> 5,10-Methenyltetrahydrofolate + NADPH (R01220, EC 1.5.1.5). Catalysed by methylenetetrahydrofolate dehydrogenase (NADP+) / methenyltetrahydrofolate cyclohydrolase / formyltetrahydrofolate synthetase: pug (113819971). Alternatively: 5,10-Methylenetetrahydrofolate + NAD+ <=> 5,10-Methenyltetrahydrofolate + NADH (R01218, EC 1.5.1.15). Catalysed by methylenetetrahydrofolate dehydrogenase(NAD+) / 5,10-methenyltetrahydrofolate cyclohydrolase: Nmdmc (113813400).
3. 5,10-Methenyltetrahydrofolate <=> 10-Formyltetrahydrofolate. 5,10-Methenyltetrahydrofolate + H2O <=> 10-Formyltetrahydrofolate + H+ (R01655, EC 3.5.4.9). Catalysed by methylenetetrahydrofolate dehydrogenase (NADP+) / methenyltetrahydrofolate cyclohydrolase / formyltetrahydrofolate synthetase: pug; methylenetetrahydrofolate dehydrogenase(NAD+) / 5,10-methenyltetrahydrofolate cyclohydrolase: Nmdmc.
4. 10-Formyltetrahydrofolate <=> Tetrahydrofolate. Tetrahydrofolate + Formate + ATP <=> ADP + Orthophosphate + 10-Formyltetrahydrofolate (R00943, EC 6.3.4.3). Catalysed by methylenetetrahydrofolate dehydrogenase (NADP+) / methenyltetrahydrofolate cyclohydrolase / formyltetrahydrofolate synthetase: pug.

Tyrosine degradation, tyrosine => homogentisate (module M00044, complete in this genome)
1. L-Tyrosine <=> 3-(4-Hydroxyphenyl)pyruvate. L-Tyrosine + 2-Oxoglutarate <=> 3-(4-Hydroxyphenyl)pyruvate + L-Glutamate (R00734, EC 2.6.1.1, 2.6.1.5). Catalysed by tyrosine aminotransferase: 113800061; aspartate aminotransferase, cytoplasmic: Got1 (113830463); aspartate aminotransferase, mitochondrial: Got2 (113812988).
2. 3-(4-Hydroxyphenyl)pyruvate <=> Homogentisate. 3-(4-Hydroxyphenyl)pyruvate + Oxygen <=> Homogentisate + CO2 (R02521, EC 1.13.11.27). Catalysed by 4-hydroxyphenylpyruvate dioxygenase: 113815686.
3. Homogentisate <=> 4-Maleylacetoacetate. Homogentisate + Oxygen <=> 4-Maleylacetoacetate (R02519, EC 1.13.11.5). Catalysed by homogentisate 1,2-dioxygenase: hgo (113816912).
4. 4-Maleylacetoacetate <=> 4-Fumarylacetoacetate (R03181, EC 5.2.1.2). Catalysed by maleylacetoacetate isomerase: 113817865.
5. 4-Fumarylacetoacetate <=> Acetoacetate + Fumarate. Acetoacetate + Fumarate <=> 4-Fumarylacetoacetate + H2O (R01364, EC 3.7.1.2). Catalysed by fumarylacetoacetase: Faa (113805315).

Sphingosine biosynthesis (module M00099, complete in this genome)
1. Palmitoyl-CoA <=> 3-Dehydrosphinganine. Palmitoyl-CoA + L-Serine <=> 3-Dehydrosphinganine + CoA + CO2 (R01281, EC 2.3.1.50). Catalysed by serine palmitoyltransferase: Spt-I (113800362), lace (113820190).
2. 3-Dehydrosphinganine <=> Sphinganine. Sphinganine + NADP+ <=> 3-Dehydrosphinganine + NADPH + H+ (R02978, EC 1.1.1.102). Catalysed by 3-dehydrosphinganine reductase: Kdsr (113804425).
3. Sphinganine <=> Dihydroceramide. Acyl-CoA + Sphinganine <=> CoA + Dihydroceramide (R06517, EC 2.3.1.291). Catalysed by sphingoid base N-palmitoyltransferase: 113808182, 113815250, schlank (113815251), 113819878, 113819881, 113819882, 113819883, 113819885, 138859161.
4. Dihydroceramide <=> N-Acylsphingosine. Dihydroceramide + 2 Ferrocytochrome b5 + Oxygen + 2 H+ <=> N-Acylsphingosine + 2 Ferricytochrome b5 + 2 H2O (R06519, EC 1.14.19.17). Catalysed by sphingolipid 4-desaturase/C4-monooxygenase: ifc (113806775).
5. N-Acylsphingosine <=> Sphingosine. N-Acylsphingosine + H2O <=> Fatty acid + Sphingosine (R01494, EC 3.5.1.23). Catalysed by alkaline ceramidase: bwa (113824330); acid ceramidase: 113820205, 113822274; neutral ceramidase: CDase (113819214).

N-glycan precursor trimming (module M00073, complete in this genome)
1. (Glc)3 (GlcNAc)2 (Man)9 (Asn)1 <=> (Glc)2 (GlcNAc)2 (Man)9 (Asn)1. H2O + G00009 <=> beta-D-Glucose + G00171 (R05979, EC 3.2.1.106). Catalysed by mannosyl-oligosaccharide glucosidase: GCS1 (113810984).
2. (Glc)2 (GlcNAc)2 (Man)9 (Asn)1 <=> (Glc)1 (GlcNAc)2 (Man)9 (Asn)1. H2O + G00171 <=> D-Glucose + G00010 (R05980, EC 3.2.1.207). Catalysed by mannosyl-oligosaccharide alpha-1,3-glucosidase: GCS2alpha (113812167).
3. (Glc)1 (GlcNAc)2 (Man)9 (Asn)1 <=> (GlcNAc)2 (Man)9 (Asn)1. H2O + G00010 <=> D-Glucose + G00011 (R05981, EC 3.2.1.207). Catalysed by mannosyl-oligosaccharide alpha-1,3-glucosidase: GCS2alpha.
4. (GlcNAc)2 (Man)9 (Asn)1 <=> (GlcNAc)2 (Man)8 (Asn)1. H2O + G00011 <=> D-Mannose + G10694 (R06722, EC 3.2.1.209). Catalysed by endoplasmic reticulum Man9GlcNAc2 1,2-alpha-mannosidase: alpha-Man-Ib (113818476).
5. (GlcNAc)2 (Man)8 (Asn)1 <=> (GlcNAc)2 (Man)5 (Asn)1. G10694 + 3 H2O <=> G00012 + 3 D-Mannose (R12479, EC 3.2.1.113). Catalysed by mannosyl-oligosaccharide alpha-1,2-mannosidase: alpha-Man-Ia (113800476).

Keratan sulfate degradation (module M00079, complete in this genome)
1. Keratan sulfate <=> (Gal)2 (GlcNAc)2 (S)3. Reaction R07805. No gene is listed for this step.
2. (Gal)2 (GlcNAc)2 (S)3 <=> (Gal)2 (GlcNAc)2 (S)2. G01945 + H2O <=> G01977 + Sulfate (R07806, EC 3.1.6.4). Catalysed by N-acetylgalactosamine-6-sulfatase: 113810897.
3. (Gal)2 (GlcNAc)2 (S)2 <=> (Gal)1 (GlcNAc)2 (S)2. G01977 + H2O <=> G13073 + D-Galactose (R07807, EC 3.2.1.23). Catalysed by beta-galactosidase: Ect3 (113818220).
4. (Gal)1 (GlcNAc)2 (S)2 <=> (Gal)1 (GlcNAc)2 (S)1. G13073 + H2O <=> G13074 + Sulfate (R07808, EC 3.1.6.14). Catalysed by N-acetylglucosamine-6-sulfatase: 113803259.
5. (Gal)1 (GlcNAc)2 (S)1 <=> (Gal)1 (GlcNAc)1 (S)1. G13074 + H2O <=> G01391 + N-Acetyl-D-glucosamine (R07809, EC 3.2.1.52). Catalysed by hexosaminidase: 113804791, 113810742, 113810833, 113811284, 113811684, 113811731, 113813424, 113821171, 113824355, 138863797.
Alternative to steps 4-5: (Gal)1 (GlcNAc)2 (S)2 <=> (Gal)1 (GlcNAc)1 (S)1. G13073 + H2O <=> G01391 + N-Acetyl-D-glucosamine 6-sulfate (R07810, EC 3.2.1.52). Catalysed by hexosaminidase: 113804791, 113810742, 113810833, 113811284, 113811684, 113811731, 113813424, 113821171, 113824355, 138863797.

Molybdenum cofactor biosynthesis, GTP => molybdenum cofactor (module M00880, complete in this genome)
1. GTP <=> (8S)-3',8-Cyclo-7,8-dihydroguanosine 5'-triphosphate. GTP + S-Adenosyl-L-methionine + Reduced acceptor <=> (8S)-3',8-Cyclo-7,8-dihydroguanosine 5'-triphosphate + 5'-Deoxyadenosine + L-Methionine + Acceptor (R09394, EC 4.1.99.22). Catalysed by GTP 3',8-cyclase / cyclic pyranopterin monophosphate synthase: Mocs1 (113823260).
2. (8S)-3',8-Cyclo-7,8-dihydroguanosine 5'-triphosphate <=> Precursor Z. (8S)-3',8-Cyclo-7,8-dihydroguanosine 5'-triphosphate + H2O <=> Precursor Z + Diphosphate (R11372, EC 4.6.1.17). Catalysed by GTP 3',8-cyclase / cyclic pyranopterin monophosphate synthase: Mocs1.
3. Precursor Z <=> Molybdopterin. Precursor Z + 2 Thiocarboxy-[sulfur-carrier protein] <=> Molybdopterin + 2 Sulfur-carrier protein (R09395, EC 2.8.1.12). Catalysed by molybdopterin synthase catalytic subunit: 113802125, 113824601.
4. Molybdopterin <=> Adenylated molybdopterin. ATP + Molybdopterin <=> Diphosphate + Adenylated molybdopterin (R09726, EC 2.7.7.75). Catalysed by gephyrin: 113803235, 138867185.
5. Adenylated molybdopterin <=> Molybdoenzyme molybdenum cofactor. Adenylated molybdopterin + Molybdate <=> Molybdoenzyme molybdenum cofactor + AMP + H2O (R09735, EC 2.10.1.1). Catalysed by gephyrin: 113803235, 138867185.

Guanine ribonucleotide degradation, GMP => Urate (module M00959, complete in this genome)
1. GMP <=> Guanosine. GMP + H2O <=> Guanosine + Orthophosphate (R01227, EC 3.1.3.5). Catalysed by 5'-nucleotidase: Nt5b.
2. Guanosine <=> Guanine. Guanosine + Orthophosphate <=> Guanine + alpha-D-Ribose 1-phosphate (R02147, EC 2.4.2.1). Catalysed by purine-nucleoside phosphorylase: 113818958.
3. Guanine <=> Xanthine. Guanine + H2O <=> Xanthine + Ammonia (R01676, EC 3.5.4.3). Catalysed by guanine deaminase: 113805350, 113807491, 113807492.
4. Xanthine <=> Urate. Reaction R02103 (113803334, 113807596, 113809599, 113816325, 113816330, 113818250, 113820698, 113821249, 113822117), as in step 7 of module M00958. Alternatively: Reaction R02107 (113803334, 113807596, 113809599, 113816325, 113816330, 113818250, 113820698, 113821249, 113822117), as in step 7 of module M00958.

Methionine degradation (module M00035, complete in this genome)
1. L-Methionine <=> S-Adenosyl-L-methionine. Orthophosphate + Diphosphate + S-Adenosyl-L-methionine <=> ATP + L-Methionine + H2O (R00177, EC 2.5.1.6). Catalysed by S-adenosylmethionine synthetase: 113800273, 113803973, 113825091.
2. S-Adenosyl-L-methionine <=> S-Adenosyl-L-homocysteine. S-Adenosyl-L-methionine + DNA cytosine <=> S-Adenosyl-L-homocysteine + 5-Methylcytosine in DNA (R04858, EC 2.1.1.37). Catalysed by DNA (cytosine-5)-methyltransferase 1: 113814287.
3. S-Adenosyl-L-homocysteine <=> L-Homocysteine. S-Adenosyl-L-homocysteine + H2O <=> Adenosine + L-Homocysteine (R00192, EC 3.13.2.1). Catalysed by adenosylhomocysteinase: 113812980, Ahcy (113822949).
4. L-Serine + L-Homocysteine <=> L-Cystathionine. L-Serine + L-Homocysteine <=> L-Cystathionine + H2O (R01290, EC 4.2.1.22). Catalysed by cystathionine beta-synthase: Cbs (113828392).

Adenine ribonucleotide biosynthesis, IMP => ADP,ATP (module M00049, complete in this genome)
1. IMP <=> N6-(1,2-Dicarboxyethyl)-AMP. GTP + IMP + L-Aspartate <=> GDP + Orthophosphate + N6-(1,2-Dicarboxyethyl)-AMP (R01135, EC 6.3.4.4). Catalysed by adenylosuccinate synthase: Adss (113819053).
2. N6-(1,2-Dicarboxyethyl)-AMP <=> AMP. N6-(1,2-Dicarboxyethyl)-AMP <=> Fumarate + AMP (R01083, EC 4.3.2.2). Catalysed by adenylosuccinate lyase: Adsl.
3. AMP => ADP. ATP + AMP <=> 2 ADP (R00127, EC 2.7.4.3). Catalysed by adenylate kinase: Ak2 (113808989), Ak1 (113817365); adenylate kinase: Ak6 (113819791). Alternatively: Nucleoside triphosphate + AMP <=> NDP + ADP (R00333, EC 2.7.4.10). Catalysed by nucleoside-triphosphate--adenylate kinase: Ak3 (113828992).
4. ADP <=> ATP. ATP + NDP <=> ADP + Nucleoside triphosphate (R00331, EC 2.7.4.6). Catalysed by nucleoside-diphosphate kinase: nmdyn-D7, awd.

Inositol phosphate metabolism, PI=> PIP2 => Ins(1,4,5)P3 => Ins(1,3,4,5)P4 (module M00130, complete in this genome)
1. 1-Phosphatidyl-D-myo-inositol <=> 1-Phosphatidyl-1D-myo-inositol 4-phosphate. ATP + 1-Phosphatidyl-D-myo-inositol <=> ADP + 1-Phosphatidyl-1D-myo-inositol 4-phosphate (R03361, EC 2.7.1.67). Catalysed by phosphatidylinositol 4-kinase A: Pi4KIIIalpha (113827251); phosphatidylinositol 4-kinase type 2: Pi4KIIalpha (113825205); phosphatidylinositol 4-kinase B: fwd (113808316).
2. 1-Phosphatidyl-1D-myo-inositol 4-phosphate <=> 1-Phosphatidyl-D-myo-inositol 4,5-bisphosphate. ATP + 1-Phosphatidyl-1D-myo-inositol 4-phosphate <=> ADP + 1-Phosphatidyl-D-myo-inositol 4,5-bisphosphate (R03469, EC 2.7.1.68). Catalysed by 1-phosphatidylinositol-4-phosphate 5-kinase: 113826159.
3. 1-Phosphatidyl-D-myo-inositol 4,5-bisphosphate <=> D-myo-Inositol 1,4,5-trisphosphate. 1-Phosphatidyl-D-myo-inositol 4,5-bisphosphate + H2O <=> D-myo-Inositol 1,4,5-trisphosphate + 1,2-Diacyl-sn-glycerol (R03435, EC 3.1.4.11). Catalysed by phosphatidylinositol phospholipase C, gamma-1: sl (113828575); phosphatidylinositol phospholipase C, delta: 113808841; phosphatidylinositol phospholipase C, beta: norpA (113817417), Plc21C (113828758); phosphatidylinositol phospholipase C, epsilon: 113816314.
4. D-myo-Inositol 1,4,5-trisphosphate <=> 1D-myo-Inositol 1,3,4,5-tetrakisphosphate. ATP + D-myo-Inositol 1,4,5-trisphosphate <=> ADP + 1D-myo-Inositol 1,3,4,5-tetrakisphosphate (R03433, EC 2.7.1.127). Catalysed by 1D-myo-inositol-triphosphate 3-kinase: IP3K1 (113818941).

Glycosaminoglycan biosynthesis, linkage tetrasaccharide (module M00057, complete in this genome)
1. [Protein]-L-serine <=> (Xyl)1 (Ser)1. UDP-D-xylose + [Protein]-L-serine <=> UDP + G00154 (R05925, EC 2.4.2.26). Catalysed by protein xylosyltransferase: oxt (113803270).
2. (Xyl)1 (Ser)1 <=> (Gal)1 (Xyl)1 (Ser)1. UDP-D-galactose + G00154 <=> UDP + G00155 (R05926, EC 2.4.1.133). Catalysed by xylosylprotein 4-beta-galactosyltransferase: beta4GalT7 (113811151).
3. (Gal)1 (Xyl)1 (Ser)1 <=> (Gal)2 (Xyl)1 (Ser)1. UDP-D-galactose + G00155 <=> UDP + G00156 (R05927, EC 2.4.1.134). Catalysed by galactosylxylosylprotein 3-beta-galactosyltransferase: 113821037.
4. (Gal)2 (Xyl)1 (Ser)1 <=> (Gal)2 (GlcA)1 (Xyl)1 (Ser)1. UDP-D-glucuronate + G00156 <=> UDP + G00157 (R05928, EC 2.4.1.135). Catalysed by galactosylgalactosylxylosylprotein 3-beta-glucuronosyltransferase 3: GlcAT-I (113821710).

Histidine degradation, histidine => N-formiminoglutamate => glutamate (module M00045, complete in this genome)
1. L-Histidine <=> Urocanate. L-Histidine <=> Urocanate + Ammonia (R01168, EC 4.3.1.3). Catalysed by histidine ammonia-lyase: 113825857.
2. Urocanate <=> 4-Imidazolone-5-propanoate. 4-Imidazolone-5-propanoate <=> Urocanate + H2O (R02914, EC 4.2.1.49). Catalysed by urocanate hydratase: 113815355.
3. 4-Imidazolone-5-propanoate <=> N-Formimino-L-glutamate. 4-Imidazolone-5-propanoate + H2O <=> N-Formimino-L-glutamate (R02288, EC 3.5.2.7). Catalysed by imidazolonepropionase: 113813109.
4. N-Formimino-L-glutamate <=> N-Formyl-L-glutamate. Reaction R02286. No gene is listed for this step.
5. N-Formyl-L-glutamate <=> L-Glutamate. Reaction R00525. No gene is listed for this step.
Alternative to steps 4-5: N-Formimino-L-glutamate <=> L-Glutamate. 5-Formiminotetrahydrofolate + L-Glutamate <=> Tetrahydrofolate + N-Formimino-L-glutamate (R02287, EC 2.1.2.5). Catalysed by glutamate formiminotransferase / formiminotetrahydrofolate cyclodeaminase: 113810735.

Glycine cleavage system (module M00621, complete in this genome)
1. Glycine + Lipoylprotein <=> [Protein]-S8-aminomethyldihydrolipoyllysine + CO2 (R03425, EC 1.4.4.2). Catalysed by glycine cleavage system P protein (glycine dehydrogenase): 113820096.
2. [Protein]-S8-aminomethyldihydrolipoyllysine + Tetrahydrofolate <=> Dihydrolipoylprotein + 5,10-Methylenetetrahydrofolate + Ammonia (R04125, EC 2.1.2.10). Catalysed by glycine cleavage system T protein (aminomethyltransferase): 113826787.
3. Dihydrolipoylprotein <=> Lipoylprotein. Dihydrolipoylprotein + NAD+ <=> Lipoylprotein + NADH + H+ (R03815, EC 1.8.1.4). Catalysed by dihydrolipoyl dehydrogenase: 113821421, 113826467.
4. From the substrate of step 2: Glycine + Tetrahydrofolate <=> Ammonia + 5,10-Methylenetetrahydrofolate. Glycine + Tetrahydrofolate + NAD+ <=> 5,10-Methylenetetrahydrofolate + Ammonia + CO2 + NADH + H+ (R01221, EC 1.4.1.27). Catalysed by glycine cleavage system P protein (glycine dehydrogenase): 113820096; dihydrolipoyl dehydrogenase: 113821421, 113826467; glycine cleavage system T protein (aminomethyltransferase): 113826787.

Galactose degradation, Leloir pathway, galactose => alpha-D-glucose-1P (module M00632, complete in this genome)
1. D-Galactose <=> alpha-D-Galactose (R10619, EC 5.1.3.3). Catalysed by aldose 1-epimerase: 113813679.
2. alpha-D-Galactose <=> alpha-D-Galactose 1-phosphate. ATP + alpha-D-Galactose <=> ADP + alpha-D-Galactose 1-phosphate (R01092, EC 2.7.1.6). Catalysed by galactokinase: 113806188.
3. alpha-D-Galactose 1-phosphate + UDP-glucose <=> UDP-alpha-D-galactose + D-Glucose 1-phosphate. UDP-glucose + alpha-D-Galactose 1-phosphate <=> D-Glucose 1-phosphate + UDP-alpha-D-galactose (R00955, EC 2.7.7.12). Catalysed by UDPglucose--hexose-1-phosphate uridylyltransferase: Galt (113800270).
4. UDP-alpha-D-galactose <=> UDP-glucose. UDP-glucose <=> UDP-alpha-D-galactose (R00291, EC 5.1.3.2). Catalysed by UDP-glucose 4-epimerase: Gale (113802801), 113802806, 113817475.

Dermatan sulfate degradation (module M00076, complete in this genome)
1. Dermatan sulfate <=> (GalNAc)2 (GlcA)1 (LIdoA)1 (S)3. Reaction R07820. No gene is listed for this step.
2. (GalNAc)2 (GlcA)1 (LIdoA)1 (S)3 <=> (GalNAc)2 (GlcA)1 (LIdoA)1 (S)2. G13041 + H2O <=> G13042 + Sulfate (R07821, EC 3.1.6.13). Catalysed by iduronate 2-sulfatase: Ids (113824470).
3. (GalNAc)2 (GlcA)1 (LIdoA)1 (S)2 <=> (GalNAc)2 (GlcA)1 (S)2. G13042 + H2O <=> G12336 + L-Iduronic acid (R07822, EC 3.2.1.76). Catalysed by L-iduronidase: Idua (113809236).
4. (GalNAc)2 (GlcA)1 (S)2 <=> (GalNAc)2 (GlcA)1 (S)1. G12336 + H2O <=> G13043 + Sulfate (R07823, EC 3.1.6.12). Catalysed by arylsulfatase B: 113818036, 113818038, 113824334, 113824571.
5. (GalNAc)2 (GlcA)1 (S)1 <=> DWA-2. G13043 + H2O <=> DWA-2 + N-Acetylgalactosamine (R07824, EC 3.2.1.35). Catalysed by hyaluronoglucosaminidase: 113823457.

Fatty acid biosynthesis, initiation (module M00082, complete in this genome)
1. Acetyl-CoA <=> Malonyl-CoA. ATP + Acetyl-CoA + HCO3- <=> ADP + Orthophosphate + Malonyl-CoA (R00742, EC 6.4.1.2). Catalysed by acetyl-CoA carboxylase / biotin carboxylase 1: ACC (113808717).
2. Malonyl-CoA <=> Malonyl-[acyl-carrier protein]. Malonyl-CoA + Acyl-carrier protein <=> CoA + Malonyl-[acyl-carrier protein] (R01626, EC 2.3.1.39, 2.3.1.85). Catalysed by [acyl-carrier-protein] S-malonyltransferase: beg (113805953); fatty acid synthase, animal type: 113815940.
3. From the substrate of step 1: Acetyl-CoA <=> Acetyl-[acyl-carrier protein]. Acetyl-CoA + Acyl-carrier protein <=> CoA + Acetyl-[acyl-carrier protein] (R01624, EC 2.3.1.85). Catalysed by fatty acid synthase, animal type: 113815940.
4. Acetyl-[acyl-carrier protein] + Malonyl-[acyl-carrier protein] <=> Acetoacetyl-[acp]. Reaction R04355 (113815940, 113807128), as in step 1 of module M00083.

Triacylglycerol biosynthesis (module M00089, complete in this genome)
1. sn-Glycerol 3-phosphate <=> 1-Acyl-sn-glycerol 3-phosphate. sn-Glycerol 3-phosphate + Acyl-CoA <=> 1-Acyl-sn-glycerol 3-phosphate + CoA (R00851, EC 2.3.1.15). Catalysed by glycerol-3-phosphate O-acyltransferase 1/2: 113825724; glycerol-3-phosphate O-acyltransferase 3/4: 113812914, 113820484.
2. 1-Acyl-sn-glycerol 3-phosphate <=> Phosphatidate. Phosphatidate + CoA <=> 1-Acyl-sn-glycerol 3-phosphate + Acyl-CoA (R02241, EC 2.3.1.51). Catalysed by lysophosphatidate acyltransferase: 113829631; lysocardiolipin and lysophospholipid acyltransferase: 113809219; lysophospholipid acyltransferase 1/2: oys (113827647); lysophosphatidiate acyltransferase: 113811911.
3. Phosphatidate <=> 1,2-Diacyl-sn-glycerol. Phosphatidate + H2O <=> 1,2-Diacyl-sn-glycerol + Orthophosphate (R02239, EC 3.1.3.4). Catalysed by phospholipid phosphatase: wun (113803307), 113803320, 113830003; phosphatidate phosphatase LPIN: Lpin (113826338).
4. 1,2-Diacyl-sn-glycerol <=> Triacylglycerol. Triacylglycerol + CoA <=> 1,2-Diacyl-sn-glycerol + Acyl-CoA (R02251, EC 2.3.1.20). Catalysed by diacylglycerol O-acyltransferase 1: mdy (113829016).

GPI-anchor remodeling (module M00983, complete in this genome)
1. C22970 <=> C22971. C22970 + H2O <=> C22971 + Hexadecanoic acid (R13398, EC 3.-.-.-). Catalysed by GPI inositol-deacylase: PGAP1 (113829322).
2. C22971 <=> C22963. C22971 + H2O <=> C22963 + Ethanolamine phosphate (R13399, EC 3.1.-.-). Catalysed by ethanolamine phosphate phosphodiesterase: 138860707.
3. C22963 <=> C22964. C22963 + H2O <=> C22964 + Unsaturated fatty acid (R13394, EC 3.1.1.-). Catalysed by post-GPI attachment to proteins factor 3: PGAP3 (113829608).
4. C22964 <=> C22965. C22964 + Stearoyl-CoA <=> C22965 + CoA (R13396, EC 2.3.1.-). Catalysed by post-GPI attachment to proteins factor 2: 113827914.

Serine biosynthesis, glycerate-3P => serine (module M00020, complete in this genome)
1. 3-Phospho-D-glycerate <=> 3-Phosphonooxypyruvate. 3-Phospho-D-glycerate + NAD+ <=> 3-Phosphonooxypyruvate + NADH + H+ (R01513, EC 1.1.1.95). Catalysed by D-3-phosphoglycerate dehydrogenase / 2-oxoglutarate reductase: 113800564.
2. 3-Phosphonooxypyruvate <=> O-Phospho-L-serine. O-Phospho-L-serine + 2-Oxoglutarate <=> 3-Phosphonooxypyruvate + L-Glutamate (R04173, EC 2.6.1.52). Catalysed by phosphoserine aminotransferase: 113801308.
3. O-Phospho-L-serine <=> L-Serine. O-Phospho-L-serine + H2O <=> L-Serine + Orthophosphate (R00582, EC 3.1.3.3). Catalysed by phosphoserine phosphatase: aay (113816682).

GABA (gamma-Aminobutyrate) shunt (module M00027, complete in this genome)
1. L-Glutamate <=> 4-Aminobutanoate. L-Glutamate <=> 4-Aminobutanoate + CO2 (R00261, EC 4.1.1.15). Catalysed by glutamate decarboxylase: Gad1 (113825626).
2. 4-Aminobutanoate <=> Succinate semialdehyde. 4-Aminobutanoate + 2-Oxoglutarate <=> Succinate semialdehyde + L-Glutamate (R01648, EC 2.6.1.19). Catalysed by 4-aminobutyrate aminotransferase / (S)-3-amino-2-methylpropionate transaminase: 113823514, Gabat (113828152).
3. Succinate semialdehyde <=> Succinate. Succinate semialdehyde + NAD+ + H2O <=> Succinate + NADH + H+ (R00713, EC 1.2.1.24). Catalysed by succinate-semialdehyde dehydrogenase: 113804638, 113826632.

C10-C20 isoprenoid biosynthesis, non-plant eukaryotes (module M00367, complete in this genome)
1. Dimethylallyl diphosphate + Isopentenyl diphosphate <=> Geranyl diphosphate. Dimethylallyl diphosphate + Isopentenyl diphosphate <=> Diphosphate + Geranyl diphosphate (R01658, EC 2.5.1.1). Catalysed by farnesyl diphosphate synthase: Fpps (113823966); geranylgeranyl diphosphate synthase, type III: 113830096, 113830107.
2. Geranyl diphosphate + Isopentenyl diphosphate <=> trans,trans-Farnesyl diphosphate. Geranyl diphosphate + Isopentenyl diphosphate <=> Diphosphate + trans,trans-Farnesyl diphosphate (R02003, EC 2.5.1.10). Catalysed by farnesyl diphosphate synthase: Fpps; geranylgeranyl diphosphate synthase, type III: 113830096, 113830107.
3. trans,trans-Farnesyl diphosphate + Isopentenyl diphosphate <=> Geranylgeranyl diphosphate. trans,trans-Farnesyl diphosphate + Isopentenyl diphosphate <=> Diphosphate + Geranylgeranyl diphosphate (R02061, EC 2.5.1.29). Catalysed by geranylgeranyl diphosphate synthase, type III: 113830096, 113830107.

Glycosaminoglycan biosynthesis, chondroitin sulfate backbone (module M00058, complete in this genome)
1. (Gal)2 (GlcA)1 (Xyl)1 (Ser)1 <=> (Gal)2 (GalNAc)1 (GlcA)1 (Xyl)1 (Ser)1. UDP-N-acetyl-D-galactosamine + G00157 <=> UDP + G00158 (R05929, EC 2.4.1.174). Catalysed by chondroitin sulfate N-acetylgalactosaminyltransferase 1/2: 113809704, 113827476.
2. (Gal)2 (GalNAc)1 (GlcA)1 (Xyl)1 (Ser)1 <=> (Gal)2 (GalNAc)1 (GlcA)2 (Xyl)1 (Ser)1. UDP-D-glucuronate + G00158 <=> UDP + G00159 (R05931, EC 2.4.1.226). Catalysed by chondroitin polymerizing factor: Chpf (113823065); chondroitin sulfate synthase: Chsy (113823600).
3. (Gal)2 (GalNAc)1 (GlcA)2 (Xyl)1 (Ser)1 <=> (Gal)2 (GalNAc)2 (GlcA)2 (Xyl)1 (Ser)1. UDP-N-acetyl-D-galactosamine + G00159 <=> UDP + G00160 (R05932, EC 2.4.1.175). Catalysed by chondroitin polymerizing factor: Chpf; chondroitin sulfate synthase: Chsy.

Glycosaminoglycan biosynthesis, heparan sulfate backbone (module M00059, complete in this genome)
1. (Gal)2 (GlcA)1 (Xyl)1 (Ser)1 <=> (Gal)2 (GlcA)1 (GlcNAc)1 (Xyl)1 (Ser)1. UDP-N-acetyl-D-glucosamine + G00157 <=> UDP + G00162 (R05930, EC 2.4.1.223). Catalysed by alpha-1,4-N-acetylglucosaminyltransferase EXTL3: botv (113819647).
2. (Gal)2 (GlcA)1 (GlcNAc)1 (Xyl)1 (Ser)1 <=> (Gal)2 (GlcA)2 (GlcNAc)1 (Xyl)1 (Ser)1. UDP-D-glucuronate + G00162 <=> UDP + G00163 (R05935, EC 2.4.1.225). Catalysed by glucuronyl/N-acetylglucosaminyl transferase EXT1: ttv (113802032); glucuronyl/N-acetylglucosaminyl transferase EXT2: sotv (113824640).
3. (Gal)2 (GlcA)2 (GlcNAc)1 (Xyl)1 (Ser)1 <=> (Gal)2 (GlcA)2 (GlcNAc)2 (Xyl)1 (Ser)1. UDP-N-acetyl-D-glucosamine + G00163 <=> UDP + G00164 (R05936, EC 2.4.1.224). Catalysed by alpha-1,4-N-acetylglucosaminyltransferase EXTL3: botv.

Acylglycerol degradation (module M00098, complete in this genome)
1. Triacylglycerol <=> 1,2-Diacyl-sn-glycerol. Triacylglycerol + H2O <=> 1,2-Diacyl-sn-glycerol + Fatty acid (R02250, EC 3.1.1.3). Catalysed by pancreatic triacylglycerol lipase: 113817772, 138865698, 138865699, 138865852; pancreatic lipase-related protein 2: 113823243.
2. 1,2-Diacyl-sn-glycerol <=> 1-Acylglycerol. 1,2-Diacyl-sn-glycerol + H2O <=> 1-Acylglycerol + Fatty acid (R02687, EC 3.1.1.3). Catalysed by pancreatic triacylglycerol lipase: 113817772, 138865698, 138865699, 138865852; pancreatic lipase-related protein 2: 113823243.
3. 1-Acylglycerol <=> Glycerol. 1-Acylglycerol + H2O <=> Glycerol + Fatty acid (R01351, EC 3.1.1.23). Catalysed by acylglycerol lipase: 113821730; abhydrolase domain-containing protein 16A: 113822803.

Propanoyl-CoA metabolism, propanoyl-CoA => succinyl-CoA (module M00741, complete in this genome)
1. Propanoyl-CoA <=> (S)-Methylmalonyl-CoA. ATP + Propanoyl-CoA + HCO3- <=> ADP + Orthophosphate + (S)-Methylmalonyl-CoA (R01859, EC 6.4.1.3). Catalysed by propionyl-CoA carboxylase alpha subunit: 113807284; propionyl-CoA carboxylase beta subunit: 113821370.
2. (S)-Methylmalonyl-CoA <=> (R)-Methylmalonyl-CoA. (R)-Methylmalonyl-CoA <=> (S)-Methylmalonyl-CoA (R02765, EC 5.1.99.1). Catalysed by methylmalonyl-CoA/ethylmalonyl-CoA epimerase: 113817395.
3. (R)-Methylmalonyl-CoA <=> Succinyl-CoA (R00833, EC 5.4.99.2). Catalysed by methylmalonyl-CoA mutase: 113800540.

UDP-Glc biosynthesis, Glc => UDP-Glc (module M00549, complete in this genome)
1. alpha-D-Glucose <=> alpha-D-Glucose 6-phosphate. Reaction R01786 (Hex-A, 113825393), as in step 1 of module M00001.
2. alpha-D-Glucose 6-phosphate <=> D-Glucose 1-phosphate. D-Glucose 1-phosphate <=> alpha-D-Glucose 6-phosphate (R00959, EC 5.4.2.2). Catalysed by phosphoglucomutase: 113809016, Pgm1 (113809017); phosphoglucomutase / phosphopentomutase: 113805339, 113813040.
3. D-Glucose 1-phosphate <=> UDP-glucose. UTP + D-Glucose 1-phosphate <=> Diphosphate + UDP-glucose (R00289, EC 2.7.7.9). Catalysed by UTP--glucose-1-phosphate uridylyltransferase: 113810483, 113828202.

Phosphatidylethanolamine (PE) biosynthesis, ethanolamine => PE (module M00092, complete in this genome)
1. Ethanolamine <=> Ethanolamine phosphate. ATP + Ethanolamine <=> ADP + Ethanolamine phosphate (R01468, EC 2.7.1.82). Catalysed by ethanolamine kinase: 113806065; choline/ethanolamine kinase: 113813041.
